Path2Models BMID000000142056: Biosynthesis of vancomycin group antibiotics
Organism: Desulfovibrio piezophilus (strain DSM 21447 / JCM 15486 / C1TLV30)
1 reaction and 2 genes.
The model assigns no subsystems; reactions are grouped by the KEGG pathway of their KEGG reaction, so a group may be only a fragment of its pathway. Arrows are two-way because the pipeline did not curate directions.

1. dTDPglucose 4,6-hydro-lyase, EC 4.2.1.46
   H2O + dTDP-4-dehydro-6-deoxy-alpha-D-glucose <=> dTDP-alpha-D-glucose  (intracellular)
   Genes: BN4_10127 or BN4_10817